Ether lipid metabolism in Xanthomonas oryzae pv. oryzae (strain MAFF 311018)
Subsystem of Path2Models BMID000000141313, a genome-scale metabolic model of Xanthomonas oryzae pv. oryzae (strain MAFF 311018). It holds 6 reactions and 3 genes.
The model assigns no subsystems; reactions are grouped by the KEGG pathway of their KEGG reaction, so a group may be only a fragment of its pathway. Arrows are two-way because the pipeline did not curate directions.

1. Plasmanylcholine 2-acylhydrolase, EC 3.1.1.4
   1-alkyl-sn-glycero-3-phosphocholine + fatty acid anion <=> 2-acyl-1-alkyl-sn-glycero-3-phosphocholine + H2O  (intracellular)
   Genes: XOO_2214

2. Acyl-CoA:1-alkyl-sn-glycero-3-phosphocholine O-acyltransferase, EC 2.3.1.23, 2.3.1.63
   1-alkyl-sn-glycero-3-phosphocholine + acyl-CoA <=> CoA + 2-acyl-1-alkyl-sn-glycero-3-phosphocholine  (intracellular)
   Genes: XOO_2214

3. Plasmenylethanolamine 2-acylhydrolase, EC 3.1.1.4
   1-(alk-1-enyl)-sn-glycero-3-phosphoethanolamine + fatty acid anion <=> 1-(alk-1-enyl)-2-acyl-sn-glycero-3-phosphoethanolamine + H2O  (intracellular)
   Genes: XOO_2214

4. Plasmenylethanolamine ethanolamine phosphohydrolase, EC 3.1.4.3
   H(+) + phosphoethanolamine + 1-O-(alk-1-enyl)-2-O-acylglycerol <=> 1-(alk-1-enyl)-2-acyl-sn-glycero-3-phosphoethanolamine + H2O  (intracellular)
   Genes: XOO_1535 or XOO_3479

5. Acyl-CoA:1-alkenylglycerophosphoethanolamine O-acyltransferase, EC 2.3.1.121
   CoA + 1-(alk-1-enyl)-2-acyl-sn-glycero-3-phosphoethanolamine <=> acyl-CoA + 1-(alk-1-enyl)-sn-glycero-3-phosphoethanolamine  (intracellular)
   Genes: XOO_2214

6. R07384, EC 2.7.8.1
   H(+) + 1-(alk-1-enyl)-2-acyl-sn-glycero-3-phosphoethanolamine + CMP <=> 1-O-(alk-1-enyl)-2-O-acylglycerol + CDP-ethanolamine(1-)  (intracellular)
   Genes: XOO_1535 or XOO_3479

Genes: XOO_2214, XOO_1535, XOO_3479